NT5020 (franciscozorrilla/melanie_screen_GEMs): Murein Recycling
Organism: an organism or community that the file does not name
36 reactions and 13 genes.
The model file names no subsystems; reactions are grouped by the subsystem or pathway that their identifiers have in BiGG, VMH, KEGG or MetaCyc, so a group may be only a fragment of its pathway.

1. D-alanine-D-alanine dipeptidase, EC 3.4.13.22
   D-Alanyl-D-alanine + H2O → 2 D-Alanine  (cytosol)
   Genes: NC_014370_1_53

2. D alanine D alanine dipeptidase, EC 3.4.13.22
   D-Alanyl-D-alanine + H2O → 2 D-Alanine  (periplasm)

3. Murein D,D-endopeptidase (murein3px4p) (periplasm)
   H2O + Two disacharide linked murein units, tripeptide crosslinked tetrapeptide (A2pm->D-ala) (middle of chain) → Two linked disacharide tetrapeptide and tripeptide murein units (uncrosslinked, middle of chain)  (periplasm)
   Genes: NC_014370_1_1117

4. Murein lytic transglycosylase (murein4p3p) (periplasm)
   Two linked disacharide tetrapeptide and tripeptide murein units (uncrosslinked, middle of chain) → N-Acetyl-D-glucosamine(anhydrous)N-Acetylmuramyl-tripeptide + N-Acetyl-D-glucosamine(anhydrous)N-Acetylmuramyl-tetrapeptide  (periplasm)
   Genes: NC_014370_1_1087

5. N-Acetyl-D-glucosamine(anhydrous)N-Acetylmuramyl-tripeptide amidase (periplasm)
   N-Acetyl-D-glucosamine(anhydrous)N-Acetylmuramyl-tripeptide + H2O → L-alanine-D-glutamate-meso-2,6-diaminoheptanedioate + N-Acetyl-D-glucosamine(anhydrous)N-Acetylmuramic acid  (periplasm)
   Genes: NC_014371_1_1040

6. Tripeptide (LalaDgluMdap) transport via ABC system (periplasm)
   ATP [cytosol] + H2O [cytosol] + L-alanine-D-glutamate-meso-2,6-diaminoheptanedioate [periplasm] → L-alanine-D-glutamate-meso-2,6-diaminoheptanedioate [cytosol] + ADP [cytosol] + H+ [cytosol] + Phosphate [cytosol]

7. L-alanyl-gamma-D-glutamyl-meso-diaminopimelate hydrolase
   L-alanine-D-glutamate-meso-2,6-diaminoheptanedioate + H2O → Meso-2,6-Diaminoheptanedioate + L-alanine-D-glutamate  (cytosol)

8. L-alanyl-gamma-glutamate epimerase, EC 5.1.1.20
   L-alanine-D-glutamate ⇌ L-alanine-L-glutamate  (cytosol)

9. L-alanyl-gamma-L-glutamate peptidase, EC 3.4.13.18
   L-alanine-L-glutamate + H2O → L-Alanine + L-Glutamate  (cytosol)
   Genes: NC_014370_1_1047 or NC_014371_1_369

10. UDP-N-acetylmuramate:L-alanyl-gamma-D-glutamyl-meso-diaminopimelate ligase
   L-alanine-D-glutamate-meso-2,6-diaminoheptanedioate + ATP + UDP-N-acetylmuramate → ADP + H+ + Phosphate + UDP-N-acetylmuramoyl-L-alanyl-D-gamma-glutamyl-meso-2,6-diaminopimelate  (cytosol)

11. GlcNAc-anhMurNAc transport in via proton symport (periplasm)
   N-Acetyl-D-glucosamine(anhydrous)N-Acetylmuramic acid [periplasm] + H+ [periplasm] → N-Acetyl-D-glucosamine(anhydrous)N-Acetylmuramic acid [cytosol] + H+ [cytosol]
   Genes: NC_014370_1_206

12. N-Acetyl-D-glucosamine(anhydrous)N-Acetylmuramyl beta -1,4-N-acetylglucosaminidase
   N-Acetyl-D-glucosamine(anhydrous)N-Acetylmuramic acid + H2O → N-Acetyl-D-glucosamine + 1,6-anhydrous-N-Acetylmuramate  (cytosol)

13. N-acetylglucosamine kinase, EC 2.7.1.59
   N-Acetyl-D-glucosamine + ATP → N-Acetyl-D-glucosamine 6-phosphate + ADP + H+  (cytosol)

14. 1,6-anhydrous-N-Acetylmuramate kinase
   1,6-anhydrous-N-Acetylmuramate + ATP + H2O → N-acetylmuramate 6-phosphate + ADP + H+  (cytosol)

15. GlcNAc-anhMurNAc tripeptide transport in via proton symport (periplasm)
   N-Acetyl-D-glucosamine(anhydrous)N-Acetylmuramyl-tripeptide [periplasm] + H+ [periplasm] → N-Acetyl-D-glucosamine(anhydrous)N-Acetylmuramyl-tripeptide [cytosol] + H+ [cytosol]
   Genes: NC_014370_1_206

16. N-Acetyl-D-glucosamine(anhydrous)N-Acetylmuramyl-tripeptide amidase
   N-Acetyl-D-glucosamine(anhydrous)N-Acetylmuramyl-tripeptide + H2O → L-alanine-D-glutamate-meso-2,6-diaminoheptanedioate + N-Acetyl-D-glucosamine(anhydrous)N-Acetylmuramic acid  (cytosol)
   Genes: NC_014371_1_1040

17. N-Acetyl-D-glucosamine(anhydrous)N-Acetylmuramyl-tripeptide beta -1,4-N-acetylglucosaminidase
   N-Acetyl-D-glucosamine(anhydrous)N-Acetylmuramyl-tripeptide + H2O → N-Acetyl-D-glucosamine + 1,6-anhydrous-N-Acetylmuramyl-tripeptide  (cytosol)

18. Anhydrous-N-Acetylmuramyl-tripeptide amidase
   1,6-anhydrous-N-Acetylmuramyl-tripeptide + H2O → L-alanine-D-glutamate-meso-2,6-diaminoheptanedioate + 1,6-anhydrous-N-Acetylmuramate  (cytosol)
   Genes: NC_014371_1_1040

19. N-Acetyl-D-glucosamine(anhydrous)N-Acetylmuramyl-tetrapeptide amidase (periplasm)
   N-Acetyl-D-glucosamine(anhydrous)N-Acetylmuramyl-tetrapeptide + H2O → L-alanine-D-glutamate-meso-2,6-diaminoheptanedioate-D-alanine + N-Acetyl-D-glucosamine(anhydrous)N-Acetylmuramic acid  (periplasm)
   Genes: NC_014371_1_1040

20. Tetrapeptide L,D-carboxypeptidase (periplasm)
   L-alanine-D-glutamate-meso-2,6-diaminoheptanedioate-D-alanine + H2O → L-alanine-D-glutamate-meso-2,6-diaminoheptanedioate + D-Alanine  (periplasm)

21. Tetrapeptide (LalaDgluMdapDala) transport via ABC system (periplasm)
   ATP [cytosol] + H2O [cytosol] + L-alanine-D-glutamate-meso-2,6-diaminoheptanedioate-D-alanine [periplasm] → L-alanine-D-glutamate-meso-2,6-diaminoheptanedioate-D-alanine [cytosol] + ADP [cytosol] + H+ [cytosol] + Phosphate [cytosol]

22. Tetrapeptide L,D-carboxypeptidase
   L-alanine-D-glutamate-meso-2,6-diaminoheptanedioate-D-alanine + H2O → L-alanine-D-glutamate-meso-2,6-diaminoheptanedioate + D-Alanine  (cytosol)

23. N-Acetyl-D-glucosamine(anhydrous)N-Acetylmuramyl-tetrapeptide L,D-carboxypeptidase (periplasmic)
   N-Acetyl-D-glucosamine(anhydrous)N-Acetylmuramyl-tetrapeptide + H2O → D-Alanine + N-Acetyl-D-glucosamine(anhydrous)N-Acetylmuramyl-tripeptide  (periplasm)

24. GlcNAc-anhMurNAc tetrapeptide transport in via proton symport (periplasm)
   N-Acetyl-D-glucosamine(anhydrous)N-Acetylmuramyl-tetrapeptide [periplasm] + H+ [periplasm] → N-Acetyl-D-glucosamine(anhydrous)N-Acetylmuramyl-tetrapeptide [cytosol] + H+ [cytosol]
   Genes: NC_014370_1_206

25. N-Acetyl-D-glucosamine(anhydrous)N-Acetylmuramyl-tetrapeptide amidase
   N-Acetyl-D-glucosamine(anhydrous)N-Acetylmuramyl-tetrapeptide + H2O → L-alanine-D-glutamate-meso-2,6-diaminoheptanedioate-D-alanine + N-Acetyl-D-glucosamine(anhydrous)N-Acetylmuramic acid  (cytosol)
   Genes: NC_014371_1_1040

26. N-Acetyl-D-glucosamine(anhydrous)N-Acetylmuramyl-tetrapeptide beta -1,4-N-acetylglucosaminidase
   N-Acetyl-D-glucosamine(anhydrous)N-Acetylmuramyl-tetrapeptide + H2O → N-Acetyl-D-glucosamine + 1,6-anhydrous-N-Acetylmuramyl-tetrapeptide  (cytosol)

27. Anhydrous-N-Acetylmuramyl-tetrapeptide amidase
   1,6-anhydrous-N-Acetylmuramyl-tetrapeptide + H2O → L-alanine-D-glutamate-meso-2,6-diaminoheptanedioate-D-alanine + 1,6-anhydrous-N-Acetylmuramate  (cytosol)
   Genes: NC_014371_1_1040

28. Anhydrous-N-Acetylmuramyl-tetrapeptide L,D-carboxypeptidase
   1,6-anhydrous-N-Acetylmuramyl-tetrapeptide + H2O → D-Alanine + 1,6-anhydrous-N-Acetylmuramyl-tripeptide  (cytosol)

29. Murein D,D-endopeptidase (murein5px4p) (periplasm)
   H2O + Two disacharide linked murein units, pentapeptide crosslinked tetrapeptide (A2pm->D-ala) (middle of chain) → Two linked disacharide pentapeptide and tetrapeptide murein units (uncrosslinked, middle of chain)  (periplasm)
   Genes: NC_014370_1_1117

30. Murein D,D-endopeptidase (murein4px4px4p) (periplasm)
   H2O + Three disacharide linked murein units (tetrapeptide crosslinked tetrapeptide (A2pm->D-ala) & tetrapeptide corsslinked tetrapeptide (A2pm->D-ala)) (middle of chain) → Three disacharide linked murein units (tetrapeptide crosslinked tetrapeptide (A2pm->D-ala), one uncrosslinked tetrapaptide) (middle of chain)  (periplasm)
   Genes: NC_014370_1_1117

31. Murein lytic transglycosylase (murein4px4p4p) (periplasm)
   Three disacharide linked murein units (tetrapeptide crosslinked tetrapeptide (A2pm->D-ala), one uncrosslinked tetrapaptide) (middle of chain) → N-Acetyl-D-glucosamine(anhydrous)N-Acetylmuramyl-tetrapeptide + Two disacharide linked murein units, tetrapeptide corsslinked tetrapeptide (A2pm->D-ala) (middle of chain)  (periplasm)
   Genes: NC_014370_1_1087

32. Murein D,D-endopeptidase (murein4px4p) (periplasm)
   H2O + Two disacharide linked murein units, tetrapeptide corsslinked tetrapeptide (A2pm->D-ala) (middle of chain) → Two linked disacharide tetrapeptide murein units (uncrosslinked, middle of chain)  (periplasm)
   Genes: NC_014370_1_1117

33. Murein lytic transglycosylase (murein4p4p) (periplasm)
   Two linked disacharide tetrapeptide murein units (uncrosslinked, middle of chain) → 2 N-Acetyl-D-glucosamine(anhydrous)N-Acetylmuramyl-tetrapeptide  (periplasm)
   Genes: NC_014370_1_1087

34. Murein L,D-endopeptidase (murein3px3p) (periplasm)
   H2O + Two disacharide linked murein units, tripeptide crosslinked tripeptide (A2pm->A2pm) (middle of chain) → Two linked disacharide tripeptide murein units (uncrosslinked, middle of chain)  (periplasm)
   Genes: NC_014370_1_1257 or NC_014370_1_143 or NC_014370_1_514 or NC_014370_1_727 or NC_014370_1_836 or NC_014371_1_110

35. Murein lytic transglycosylase (murein3p3p) (periplasm)
   Two linked disacharide tripeptide murein units (uncrosslinked, middle of chain) → 2 N-Acetyl-D-glucosamine(anhydrous)N-Acetylmuramyl-tripeptide  (periplasm)
   Genes: NC_014370_1_1087

36. Murein L,D-endopeptidase (murein5px3p) (periplasm)
   H2O + Two disacharide linked murein units, pentapeptide corsslinked tripeptide (A2pm->A2pm) (middle of chain) → Two linked disacharide pentapeptide and tripeptide murein units (uncrosslinked, middle of chain)  (periplasm)
   Genes: NC_014370_1_1257 or NC_014370_1_143 or NC_014370_1_514 or NC_014370_1_727 or NC_014370_1_836 or NC_014371_1_110

Genes: NC_014371_1_1040, NC_014370_1_206, NC_014370_1_53, NC_014370_1_1047, NC_014371_1_369, NC_014370_1_1117, NC_014370_1_1257, NC_014370_1_143, NC_014370_1_514, NC_014370_1_727, NC_014370_1_836, NC_014371_1_110, NC_014370_1_1087